Pathway: Teichoic acid biosynthesis - Brucella abortus A13334
KEGG pathway baa00552
Organism: Brucella abortus A13334 (Prokaryotes > Bacteria > Alphaproteobacteria > Brucella)
Projected from a reference pathway through KEGG orthologs, so not all of it need apply to this organism.
Class: Metabolism > Glycan biosynthesis and metabolism

[Reactions]
di-trans,poly-cis-Undecaprenyl diphosphate => di-trans,poly-cis-Undecaprenyl phosphate. di-trans,poly-cis-Undecaprenyl diphosphate + H2O <=> di-trans,poly-cis-Undecaprenyl phosphate + Orthophosphate (R05627, EC 3.6.1.27). Catalysed by undecaprenyl-diphosphatase: BAA13334_II01779.
